Secondary transporters in an organism or community that the file does not name
Subsystem of SRR9205563.asm1 (Gibbons-Lab/2021_microbiome_course_data), a genome-scale metabolic model of an organism or community that the file does not name. It holds 6 reactions and 5 genes.
The model file names no subsystems; reactions are grouped by the subsystem or pathway that their identifiers have in BiGG, VMH, KEGG or MetaCyc, so a group may be only a fragment of its pathway.

reaction | equation | compartment | EC | gene rule | PMID
ABG4t2 | 4-aminobenzoate-glutamate [extracellular space] + H+ [extracellular space] => 4-aminobenzoate-glutamate [cytosol] + H+ [cytosol] | several | - | k141_72_57 | -
CAt6 | Calcium [cytosol] + Sodium [extracellular space] <=> Calcium [extracellular space] + Sodium [cytosol] | several | - | k141_27_58 | -
GALt2_3 | Beta D-Galactose [extracellular space] + H+ [extracellular space] => Beta D-Galactose [cytosol] + H+ [cytosol] | several | - | - | -
NAt6 | H+ [extracellular space] + Sodium [extracellular space] => H+ [cytosol] + Sodium [cytosol] | several | - | k141_72_123 or k141_97_54 | -
SBTt2: D sorbitol transport in via proton symport | H+ [extracellular space] + D-Sorbitol [extracellular space] => H+ [cytosol] + D-Sorbitol [cytosol] | several | - | - | -
r2136: Major Facilitator(MFS) TCDB:2.A.1.14.6 | Sodium [extracellular space] + Phosphate [extracellular space] => Sodium [cytosol] + Phosphate [cytosol] | several | - | k141_41_13 | -